A KEGG organism pathway
Organism: Alteromonas mediterranea DE (Prokaryotes > Bacteria > other Gammaproteobacteria > Alteromonas)
Derived from the reference map by orthology, which does not show that the pathway is active here.
Only part of this genome's gene assignments is listed here.

Genes:
MADE_1000075: DNA polymerase I [K02335; EC 2.7.7.7]
uvrD (MADE_1000985): ATP-dependent DNA helicase UvrD/PcrA/SRS2 [K03657; EC 5.6.2.4]
uvrC (MADE_1010575): excinuclease ABC subunit C [K03703]

This pathway is Nucleotide excision repair - Alteromonas mediterranea DE.
KEGG pathway amc03420
Class: Genetic Information Processing > Replication and repair
